2702.473 (emmamglass/bacterialvaginosis_interactions): Alanine, aspartate and glutamate metabolism
Organism: Gardnerella vaginalis
11 reactions and 16 genes.
The model file names no subsystems; reactions are grouped by the subsystem or pathway that their identifiers have in BiGG, VMH, KEGG or MetaCyc, so a group may be only a fragment of its pathway.
Identifiers like gvh:HMPREF9231_0963 are KEGG genes, often of other species, which seem to stand in for this genome's matching genes.

- ATP + L-Aspartate + Citrulline => PPi + AMP + L-Argininosuccinate + 2 H+ in the cytosol. ARGSS (EC 6.3.4.5), encoded by gvh:HMPREF9231_0963.
- L-Argininosuccinate <=> L-Arginine + Fumarate in the cytosol. 2-(Nomega-L-arginino)succinate arginine-lyase (fumarate-forming) (EC 4.3.2.1), encoded by gva:HMPREF0424_0675.
- L-Aspartate <=> D-Aspartate in the cytosol. Aspartate Racemase (EC 5.1.1.13), encoded by gva:HMPREF0424_0465.
- 2-Oxoglutarate + L-Alanine <=> Pyruvate + L-Glutamate in the cytosol. ALT (EC 2.6.1.2), encoded by gva:HMPREF0424_1311 or gva:HMPREF0424_0819.
- ATP + NH3 + L-Glutamate => ADP + Phosphate + L-Glutamine + H+ in the cytosol. Glutamate-Ammonia Ligase (EC 6.3.1.2), encoded by gva:HMPREF0424_1112 or gva:HMPREF0424_1140.
- H2O + L-Glutamine => NH3 + L-Glutamate in the cytosol. GLUN (EC 3.5.1.2, 3.5.1.38, 6.3.5.4), encoded by haxi:HAALTHF_04080n or gva:HMPREF0424_0917 or gvg:HMPREF0421_20758 or gva:HMPREF0424_0918.
- NADP + 2 L-Glutamate <=> NADPH + 2-Oxoglutarate + L-Glutamine + H+ in the cytosol. GOGAT (EC 1.4.1.13), encoded by dms:E8L03_11935 or ave:Arcve_0800.
- H2O + NADP + L-Glutamate <=> NADPH + NH3 + 2-Oxoglutarate + H+ in the cytosol. Glutamate Dehydrogenase 2 (EC 1.4.1.3, 1.4.1.4), encoded by dms:E8L03_11935 or ave:Arcve_0800.
- 2-Oxoglutarate + L-Aspartate <=> L-Glutamate + Oxaloacetate in the cytosol. 2-oxoglutarate-glutamate aminotransferase (EC 2.6.1.1), encoded by gva:HMPREF0424_1220.
- L-Glutamine + D-fructose-6-phosphate <=> D-Glucosamine phosphate + L-Glutamate in the cytosol. Glucosamine--Fructose-6-Phosphate Aminotransferase (Isomerizing) (EC 2.6.1.16), encoded by gva:HMPREF0424_1065.
- H2O + ATP + L-Aspartate + L-Glutamine => L-Asparagine + PPi + AMP + L-Glutamate + 2 H+ in the cytosol. AS (EC 6.3.5.4), encoded by gva:HMPREF0424_0474.

Genes: gvh:HMPREF9231_0963, gva:HMPREF0424_1311, gva:HMPREF0424_0819, gva:HMPREF0424_0675, gva:HMPREF0424_1112, gva:HMPREF0424_1140, haxi:HAALTHF_04080n, gva:HMPREF0424_0917, gvg:HMPREF0421_20758, gva:HMPREF0424_0918, gva:HMPREF0424_0474, dms:E8L03_11935, ave:Arcve_0800, gva:HMPREF0424_1065, gva:HMPREF0424_0465, gva:HMPREF0424_1220